AGORA2 Campylobacter jejuni subsp jejuni IA3902: Xenobiotics metabolism
Organism: Campylobacter jejuni subsp jejuni IA3902
25 reactions and 17 genes.

1. alcophosphamide:NAD+ oxidoreductase (APOR)
   Aldophosphamide + H+ + NADH <=> Alcophosphamide + NAD+  (cytosol)
   Genes: CJSA_RS07635 or WP_002811475.1

2. 2-carboxybenzaldehyde dehydrogenase (CBZALDDH)
   H2O + NAD+ + o-Formylbenzoic acid <=> 2 H+ + NADH + Phthalate  (cytosol)
   Genes: WP_014516781.1 or CJSA_RS05095

3. cyclohexane-1,2-dione acylhydrolase (decyclizing) (CHDAH)
   6-Oxohexanoate + H+ <=> Cyclohexan-1,2-dione + H2O  (cytosol)
   Genes: WP_014516649.1

4. cis-3-Chloro-2-propene-1-ol:NAD+ oxidoreductase (CLPOR)
   cis-3-Chloro-2-propene-1-ol + NAD+ <=> cis-3-Chloroallyl aldehyde + H+ + NADH  (cytosol)
   Genes: CJSA_RS07635 or WP_002811475.1

5. 5,6-dihydro-5-fluorouracil amidohydrolase (DHFUAH)
   5,6-Dihydro-5-fluorouracil + H2O <=> alpha-Fluoro-beta-ureidopropionic acid + H+  (cytosol)
   Genes: CJSA_RS01460

6. 5-deoxy-5-fluorocytidine aminohydrolase (DOFCAH)
   5-Deoxy-5-fluorocytidine + H2O + H+ <=> 5-Deoxy-5-fluorouridine + Ammonium  (cytosol)
   Genes: CJSA_RS04245

7. formaldehyde:NAD+ oxidoreductase (mycothiol-formylating) (FALDOR)
   formaldehyde + Mycothiol + NAD+ <=> H+ + NADH + S-Formylmycothiol  (cytosol)
   Genes: CJSA_RS05095 or WP_014516781.1

8. ATP:5-fluorodeoxyuridine 5-phosphotransferase (FDOUPT)
   5-Fluorodeoxyuridine + ATP <=> 5-Fluorodeoxyuridine monophosphate + ADP  (cytosol)
   Genes: WP_002818256.1

9. 5-fluorouridine monophosphate:diphosphate phospho-alpha-D-ribosyl-transferase (FUMNPRT)
   5-Fluorouracil + H+ + 5-Phospho-alpha-D-ribose 1-diphosphate <=> 5-Fluorouridine monophosphate + Diphosphate  (cytosol)
   Genes: CJSA_RS00990 or WP_002866352.1

10. ATP:guanidinoethyyl-methyl-phosphate phosphotransferase (GEMPPT)
   ATP + Guanidinoethyl methyl phosphate <=> ADP + H+ + N-Phosphoguanidinoethyl methyl phosphate  (cytosol)
   Genes: CJSA_RS06755

11. Trichloroethanol:NAD+ Oxidoreductase (HMR_7038), EC 1.1.1.1
   Chloral Hydrate + H+ + NADH => Trichloroethanol + H2O + NAD+  (cytosol)
   Genes: CJSA_RS07635 or WP_002811475.1

12. 4-Hydroxymethylsalicylaldehyde: NAD+ Oxidoreductase (HMSALDOR)
   2-Hydroxy-4-hydroxymethyl-benzaldehyde + H2O + NAD+ <=> 4-Hydroxymethylsalicylate + 2 H+ + NADH  (cytosol)
   Genes: CJSA_RS05095 or WP_014516781.1

13. 1-Hydroxy-2-naphthaldehyde: NAD+ Oxidoreductase (HNALDOR)
   1-Hydroxy-2-naphthaldehyde + H2O + NAD+ <=> 1-Hydroxy-2-naphthoate + 2 H+ + NADH  (cytosol)
   Genes: CJSA_RS05095 or WP_014516781.1

14. 4-hydroxy-5-phenyltetrahydro-1,3-oxazin-2-one:NAD+ oxidoreductase (HPTHOOR)
   4-Hydroxy-5-phenyltetrahydro-1,3-oxazin-2-one + NAD+ <=> 5-Phenyl-1,3-oxazinane-2,4-dione + H+ + NADH  (cytosol)
   Genes: WP_002811475.1 or CJSA_RS07635

15. ATP:5-methyldeoxycytidine-5-phosphate phosphotransferase (MDOCPPT)
   ATP + Deoxy-5-methylcytidylate <=> 5-Methyldeoxycytidine diphosphate + ADP  (cytosol)
   Genes: WP_002858454.1

16. 3-Methylsalicylaldehyde: NAD+ Oxidoreductase (MSALDOR)
   H2O + 2-Hydroxy-3-methylbenzaldehyde + NAD+ <=> 3-Methylsalicylate + 2 H+ + NADH  (cytosol)
   Genes: CJSA_RS05095 or WP_014516781.1

17. 1-Naphthaldehyde: NAD+ Oxidoreductase (NPTHALDOR)
   1-Naphthaldehyde + H2O + NAD+ <=> alpha-Naphthoic acid + 2 H+ + NADH  (cytosol)
   Genes: WP_014516781.1 or CJSA_RS05095

18. 2-Naphthaldehyde: NAD+ Oxidoreductase (NPTHLTOR)
   2-Naphthaldehyde + H2O + NAD+ <=> beta-Naphthoic acid + 2 H+ + NADH  (cytosol)
   Genes: CJSA_RS05095 or WP_014516781.1

19. Penicillin hydrolase (PCNH)
   H2O + Penicillin <=> H+ + Penicilloic acid  (cytosol)
   Genes: CJSA_RS01460

20. Pentanamide amidohydrolase (PENTAMH)
   H2O + Pentanamide <=> Valeric Acid + Ammonium  (cytosol)
   Genes: WP_002858255.1 or WP_002851148.1

21. Penicillin G Hydrolase (PNCLNH)
   H2O + Penicillin G => Benzylpenicilloic acid + H+  (cytosol)
   Genes: CJSA_RS01460

22. 2-phenyl-1,3-propanediol monocarbamate:NAD+ oxidoreductase (PPDMCOR)
   2-Phenyl-1,3-propanediol monocarbamate + NAD+ <=> 3-Carbamoyl-2-phenylpropionaldehyde + H+ + NADH  (cytosol)
   Genes: CJSA_RS07635 or WP_002811475.1

23. trans-3-Chloro-2-propene-1-ol:NAD+ oxidoreductase (TCLPOR)
   NAD+ + trans-3-Chloro-2-propene-1-ol <=> H+ + NADH + trans-3-Chloroallyl aldehyde  (cytosol)
   Genes: WP_002811475.1 or CJSA_RS07635

24. 6-thioinosine 5-monophosphate:NAD+ oxidoreductase (TIMNPOR)
   6-Thioinosine 5-monophosphate + H2O + NAD+ <=> 6-Thioxanthine 5-monophosphate + H+ + NADH  (cytosol)
   Genes: WP_002856408.1

25. ATP:viomycin O-phosphotransferase (VMCNPT)
   ATP + Viomycin <=> ADP + H+ + O-Phosphoviomycin  (cytosol)
   Genes: WP_002883363.1 or CJSA_RS01260

Genes: CJSA_RS07635, WP_002811475.1, WP_014516781.1, CJSA_RS05095, WP_014516649.1, CJSA_RS01460, CJSA_RS04245, WP_002818256.1, CJSA_RS00990, WP_002866352.1, CJSA_RS06755, WP_002858454.1, WP_002858255.1, WP_002851148.1, WP_002856408.1, WP_002883363.1, CJSA_RS01260